Lactobacillus johnsonii ATCC 33200 (Tjmoutinho/Lactobacillus): Pyrimidine metabolism
Organism: Lactobacillus johnsonii ATCC 33200
36 reactions and 34 genes.
The model file names no subsystems; reactions are grouped by the subsystem or pathway that their identifiers have in BiGG, VMH, KEGG or MetaCyc, so a group may be only a fragment of its pathway.

- ATP + CMP + H+ <-> ADP + CDP in the cytosol. ATP:CMP phosphotransferase (EC 2.7.4.14, 2.7.4.25), encoded by 525330_._7_._peg_._1521.
- CDP + trdrd -> H2O + dCDP + trdox in the cytosol. 2'-Deoxycytidine diphosphate:oxidized-thioredoxin 2'-oxidoreductase (EC 1.17.4.1), encoded by 525330_._7_._peg_._1434.
- ATP + H+ + dCMP <-> ADP + dCDP in the cytosol. ATP:dCMP phosphotransferase (EC 2.7.4.14, 2.7.4.25), encoded by 525330_._7_._peg_._1521.
- NADPH + H+ + trdox <-> NADP + trdrd in the cytosol. NADPH:oxidized-thioredoxin oxidoreductase (EC 1.6.4.5, 1.8.1.9), encoded by 525330_._7_._peg_._1066 or 525330_._7_._peg_._1145.
- CTP + trdrd -> H2O + dCTP + trdox in the cytosol. 2'-Deoxyuridine 5'-triphosphate:oxydized-thioredoxin 2'-oxidoreductase (EC 1.17.4.2), encoded by 525330_._7_._peg_._861.
- UTP + trdrd -> H2O + dUTP + trdox in the cytosol. 2'-Deoxyuridine 5'-triphosphate:oxydized-thioredoxin 2'-oxidoreductase (EC 1.17.4.2), encoded by 525330_._7_._peg_._861.
- H2O + dUTP -> PPi + 2 H+ + dUMP in the cytosol. dUTP nucleotidohydrolase (EC 3.6.1.19, 3.6.1.23), encoded by 525330_._7_._peg_._1262.
- ATP + Deoxyuridine <-> ADP + H+ + dUMP in the cytosol. ATP:deoxyuridine 5'-phosphotransferase (EC 2.7.1.21), encoded by 525330_._7_._peg_._1676.
- ATP + H+ + dUMP <-> ADP + dUDP in the cytosol. ATP:dUMP phosphotransferase (EC 2.7.4.4, 2.7.4.9), encoded by 525330_._7_._peg_._647.
- 5-10-Methylenetetrahydrofolate + dUMP -> dTMP + Dihydrofolate in the cytosol. 5,10-Methylenetetrahydrofolate:dUMP C-methyltransferase (EC 2.1.1.45), encoded by 525330_._7_._peg_._377.
- ATP + Thymidine <-> ADP + H+ + dTMP in the cytosol. ATP:thymidine 5'-phosphotransferase (EC 2.7.1.21), encoded by 525330_._7_._peg_._1676.
- ATP + H+ + dTMP <-> ADP + dTDP in the cytosol. ATP:dTMP phosphotransferase (EC 2.7.4.12, 2.7.4.13, 2.7.4.9), encoded by 525330_._7_._peg_._1229.
- UDP + trdrd -> H2O + dUDP + trdox in the cytosol. 2'-Deoxyuridine 5'-diphosphate:oxidized-thioredoxin 2'-oxidoreductase (EC 1.17.4.1), encoded by 525330_._7_._peg_._1434.
- H2O + H+ + dCMP -> NH3 + dUMP in the cytosol. dCMP aminohydrolase (EC 3.5.4.12), encoded by 525330_._7_._peg_._782.
- PRPP + Orotate -> PPi + H+ + Orotidylic acid in the cytosol. Orotidine-5'-phosphate:diphosphate phospho-alpha-D-ribosyl-transferase (EC 2.4.2.10), encoded by 525330_._7_._peg_._212.
- H+ + Orotidylic acid -> CO2 + UMP in the cytosol. orotidine-5'-phosphate carboxy-lyase (UMP-forming) (EC 4.1.1.23), encoded by 525330_._7_._peg_._211.
- GTP + Uridine <-> GDP + H+ + UMP in the cytosol. GTP:uridine 5'-phosphotransferase (EC 2.7.1.48), encoded by 525330_._7_._peg_._555.
- ATP + H+ + UMP <-> ADP + UDP in the cytosol. ATP:UMP phosphotransferase (EC 2.7.4.14, 2.7.4.22, 2.7.4.4), encoded by 525330_._7_._peg_._1297 or 525330_._7_._peg_._647.
- ATP + Uridine <-> ADP + H+ + UMP in the cytosol. ATP:uridine 5'-phosphotransferase (EC 2.7.1.48), encoded by 525330_._7_._peg_._555.
- ITP + Uridine <-> H+ + IDP + UMP in the cytosol. ITP:uridine 5'-phosphotransferase (EC 2.7.1.48), encoded by 525330_._7_._peg_._555.
- ITP + Cytidine <-> CMP + H+ + IDP in the cytosol. ITP:cytidine 5'-phosphotransferase (EC 2.7.1.48), encoded by 525330_._7_._peg_._1521.
- H2O + S-Dihydroorotate <-> H+ + N-Carbamoyl-L-aspartate in the cytosol. (S)-Dihydroorotate amidohydrolase (EC 3.5.2.3), encoded by 525330_._7_._peg_._207.
- GTP + Cytidine <-> GDP + CMP + H+ in the cytosol. GTP:cytidine 5'-phosphotransferase (EC 2.7.1.-, 2.7.1.48), encoded by 525330_._7_._peg_._555.
- H2O + 2',3'-Cyclic CMP -> H+ + 3'-CMP in the cytosol. 2',3'-Cyclic CMP 3'-nucleotidohydrolase (EC 3.1.4.16), encoded by 525330_._7_._peg_._1534.
- H2O + 2',3'-Cyclic UMP -> H+ + 3'-UMP in the cytosol. 2',3'-Cyclic UMP 3'-nucleotidohydrolase (EC 3.1.4.16), encoded by 525330_._7_._peg_._1534.
- H2O + ATP + L-Glutamine + UTP -> ADP + Phosphate + L-Glutamate + CTP + 2 H+ in the cytosol. UTP:L-glutamine amido-ligase (ADP-forming) (EC 6.3.4.2), encoded by 525330_._7_._peg_._758.
- ATP + NH3 + UTP <-> ADP + Phosphate + CTP + 2 H+ in the cytosol. UTP:ammonia ligase(ADP-forming) (EC 6.3.4.2), encoded by 525330_._7_._peg_._758.
- H2O + 2 ATP + L-Glutamine + H2CO3 -> 2 ADP + Phosphate + L-Glutamate + 2 H+ + Carbamoylphosphate in the cytosol. hydrogen-carbonate:L-glutamine amido-ligase (ADP-forming, carbamate-phosphorylating) (EC 6.3.5.5), encoded by (525330_._7_._peg_._137 or 525330_._7_._peg_._205) and (525330_._7_._peg_._138 or 525330_._7_._peg_._206).
- L-Aspartate + Carbamoylphosphate -> Phosphate + H+ + N-Carbamoyl-L-aspartate in the cytosol. Carbamoyl-phosphate:L-aspartate carbamoyltransferase (EC 2.1.3.2), encoded by 525330_._7_._peg_._208.
- ATP + Cytidine <-> ADP + CMP + H+ in the cytosol. ATP:cytidine 5'-phosphotransferase (EC 2.7.1.-, 2.7.1.213, 2.7.1.48), encoded by 525330_._7_._peg_._555.
- UTP + Cytidine <-> UDP + CMP + H+ in the cytosol. UTP:cytidine 5'-phosphotransferase (EC 2.7.1.48), encoded by 525330_._7_._peg_._555.
- H2O + H+ + Deoxycytidine -> NH3 + Deoxyuridine in the cytosol. Deoxycytidine aminohydrolase (EC 3.5.4.14, 3.5.4.5), encoded by 525330_._7_._peg_._169 or 525330_._7_._peg_._640.
- H2O + H+ + Cytidine -> NH3 + Uridine in the cytosol. Cytidine aminohydrolase (EC 3.5.4.5), encoded by 525330_._7_._peg_._169 or 525330_._7_._peg_._640.
- Phosphate + Uridine <-> Uracil + Ribose 1-phosphate in the cytosol. Uridine:phosphate alpha-D-ribosyltransferase (EC 2.4.2.2, 2.4.2.3), encoded by 525330_._7_._peg_._172 or 525330_._7_._peg_._173 or 525330_._7_._peg_._174.
- Uracil + ribose-5-phosphate -> H2O + Pseudouridine 5'-phosphate in the cytosol. uracil hydro-lyase (adding D-ribose 5-phosphate;pseudouridine-5'-phosphate-forming) (EC 3.2.-.-, 4.2.1.70), encoded by 525330_._7_._peg_._139 and 525330_._7_._peg_._1524 and 525330_._7_._peg_._1648.
- Uracil + PRPP -> PPi + H+ + UMP in the cytosol. UMP:diphosphate phospho-alpha-D-ribosyltransferase (EC 2.4.2.9), encoded by (525330_._7_._peg_._204 or 525330_._7_._peg_._209) and 525330_._7_._peg_._1672.